# Metabolic pathways - Burkholderia mallei NCTC 10247 (part 7 of 10)
KEGG pathway bmn01100
Organism: Burkholderia mallei NCTC 10247 (Prokaryotes > Bacteria > Betaproteobacteria > Burkholderia)
Projected from a reference pathway through KEGG orthologs, so not all of it need apply to this organism.

Further reactions:
  (Gal)1 (GlcNAc)2 (S)2 <=> (Gal)1 (GlcNAc)1 (S)1. G13073 + H2O <=> G01391 + N-Acetyl-D-glucosamine 6-sulfate (R07810, EC 3.2.1.52). Catalysed by hexosaminidase: BMA10247_2873.
  S-Adenosyl-L-homocysteine <=> S-Ribosyl-L-homocysteine. S-Adenosyl-L-homocysteine + H2O <=> S-Ribosyl-L-homocysteine + Adenine (R00194, EC 3.2.2.9). Catalysed by adenosylhomocysteine nucleosidase: mtnN.
  7,8-Dihydroneopterin 3'-triphosphate <=> 6-Pyruvoyltetrahydropterin. 7,8-Dihydroneopterin 3'-triphosphate <=> 6-Pyruvoyltetrahydropterin + Triphosphate (R04286, EC 4.2.3.12). Catalysed by 6-pyruvoyltetrahydropterin/6-carboxytetrahydropterin synthase: BMA10247_2365.
  L-Serine <=> O-Acetyl-L-serine. L-Serine + Acetyl-CoA <=> O-Acetyl-L-serine + CoA (R00586, EC 2.3.1.30). Catalysed by serine O-acetyltransferase: cysE (BMA10247_1438), BMA10247_A0051, BMA10247_A1411.
  Ammonia <=> L-Glutamine. ATP + L-Glutamate + Ammonia <=> ADP + Orthophosphate + L-Glutamine (R00253, EC 6.3.1.2). Catalysed by glutamine synthetase: glnA (BMA10247_1524), BMA10247_1669.
  (2R)-3-Sulfolactate <=> 3-Sulfopyruvate. (2R)-3-Sulfolactate + NAD+ <=> 3-Sulfopyruvate + NADH + H+ (R07136, EC 1.1.1.37). Catalysed by malate dehydrogenase: mdh.
  L-Aspartate 4-semialdehyde <=> L-2,4-Diaminobutanoate. L-Glutamate + L-Aspartate 4-semialdehyde <=> 2-Oxoglutarate + L-2,4-Diaminobutanoate (R06977, EC 2.6.1.76). Catalysed by diaminobutyrate-2-oxoglutarate transaminase: dat (BMA10247_2897), BMA10247_A0616.
  3-Oxopropanoate <=> Acetyl-CoA. 3-Oxopropanoate + CoA + NAD+ <=> Acetyl-CoA + CO2 + NADH + H+ (R00705, EC 1.2.1.18, 1.2.1.27). Catalysed by malonate-semialdehyde dehydrogenase (acetylating) / methylmalonate-semialdehyde dehydrogenase: mmsA_1 (BMA10247_2990), mmsA_2 (BMA10247_A1453).
  3-Oxopropanoate <=> Acetyl-CoA. 3-Oxopropanoate + CoA + NADP+ <=> Acetyl-CoA + CO2 + NADPH + H+ (R00706, EC 1.2.1.18). Catalysed by malonate-semialdehyde dehydrogenase (acetylating) / methylmalonate-semialdehyde dehydrogenase: mmsA_1, mmsA_2.
  Ascorbate <=> L-Ascorbate 6-phosphate. Protein N(pi)-phospho-L-histidine + Ascorbate <=> Protein histidine + L-Ascorbate 6-phosphate (R07671, EC 2.7.1.194). Catalysed by ascorbate PTS system EIIA or EIIAB component: BMA10247_2832.
  D-Altronate <=> 2-Dehydro-3-deoxy-D-gluconate. D-Altronate <=> 2-Dehydro-3-deoxy-D-gluconate + H2O (R01540, EC 4.2.1.7). Catalysed by altronate dehydratase large subunit: BMA10247_A1789.
  3-Aminopropanal <=> beta-Alanine. 3-Aminopropanal + NAD+ + H2O <=> beta-Alanine + NADH + H+ (R00904, EC 1.2.1.3). Catalysed by aldehyde dehydrogenase (NAD+): aldA, BMA10247_1591, BMA10247_A0980, BMA10247_A1631.
  8-Amino-7-(carboxyamino)nonanoate <=> Dethiobiotin. 8-Amino-7-(carboxyamino)nonanoate + ATP <=> Dethiobiotin + ADP + Orthophosphate (R12934, EC 6.3.3.3). Catalysed by dethiobiotin synthetase: bioD.
  CDP-4-dehydro-6-deoxy-D-glucose <=> CDP-4-dehydro-3,6-dideoxy-D-glucose. CDP-4-dehydro-3,6-dideoxy-D-glucose + NAD+ + H2O <=> CDP-4-dehydro-6-deoxy-D-glucose + NADH + H+ (R03391, EC 1.17.1.1). Catalysed by CDP-4-dehydro-6-deoxyglucose reductase, E3: BMA10247_0270.
  CDP-4-dehydro-6-deoxy-D-glucose <=> CDP-4-dehydro-3,6-dideoxy-D-glucose. CDP-4-dehydro-3,6-dideoxy-D-glucose + NADP+ + H2O <=> CDP-4-dehydro-6-deoxy-D-glucose + NADPH + H+ (R03392, EC 1.17.1.1). Catalysed by CDP-4-dehydro-6-deoxyglucose reductase, E3: BMA10247_0270.
  1D-myo-Inositol 3-phosphate <=> myo-Inositol. 1D-myo-Inositol 3-phosphate + H2O <=> myo-Inositol + Orthophosphate (R01187, EC 3.1.3.25). Catalysed by myo-inositol-1(or 4)-monophosphatase: suhB (BMA10247_1441).
  N4-Acetylaminobutanal <=> 4-Acetamidobutanoate. N4-Acetylaminobutanal + NAD+ + H2O <=> 4-Acetamidobutanoate + NADH + H+ (R05050, EC 1.2.1.3). Catalysed by aldehyde dehydrogenase (NAD+): aldA, BMA10247_1591, BMA10247_A0980, BMA10247_A1631.
  gamma-L-Glutamylputrescine <=> gamma-Glutamyl-gamma-aminobutyraldehyde. gamma-L-Glutamylputrescine + H2O + Oxygen <=> gamma-Glutamyl-gamma-aminobutyraldehyde + Ammonia + Hydrogen peroxide (R07415, EC 1.4.3.-). Catalysed by gamma-glutamylputrescine oxidase: BMA10247_A1637.
  (S)-Malate <=> Pyruvate + CO2. (S)-Malate + NADP+ <=> Pyruvate + CO2 + NADPH + H+ (R00216, EC 1.1.1.40). Catalysed by malate dehydrogenase (oxaloacetate-decarboxylating)(NADP+): maeB1 (BMA10247_3309), BMA10247_3524.
  1-Acyl-sn-glycerol 3-phosphate <=> Phosphatidate. Phosphatidate + CoA <=> 1-Acyl-sn-glycerol 3-phosphate + Acyl-CoA (R02241, EC 2.3.1.51). Catalysed by 1-acyl-sn-glycerol-3-phosphate acyltransferase: BMA10247_1854, BMA10247_2428.
  Monodechloroaminopyrrolnitrin <=> Aminopyrrolnitrin. Monodechloroaminopyrrolnitrin + FADH2 + Cl- + Oxygen + H+ <=> Aminopyrrolnitrin + FAD + 2 H2O (R11106, EC 1.14.19.-). Catalysed by tetracycline 7-halogenase / FADH2 O2-dependent halogenase: prnC.
  dTDP-4-oxo-6-deoxy-D-glucose <=> dTDP-4-amino-4,6-dideoxy-D-glucose. dTDP-4-amino-4,6-dideoxy-D-glucose + 2-Oxoglutarate <=> dTDP-4-oxo-6-deoxy-D-glucose + L-Glutamate (R02773, EC 2.6.1.33). Catalysed by dTDP-4-amino-4,6-dideoxy-D-glucose transaminase: BMA10247_3098.
  (S)-1-Pyrroline-5-carboxylate <=> L-Proline. L-Proline + NAD+ <=> (S)-1-Pyrroline-5-carboxylate + NADH + H+ (R01248, EC 1.5.1.2). Catalysed by pyrroline-5-carboxylate reductase: proC.
  Prephenate <=> L-Arogenate. Oxaloacetate + L-Arogenate <=> L-Aspartate + Prephenate (R01731, EC 2.6.1.57). Catalysed by aromatic-amino-acid transaminase: tyrB-2, tyrB-1.
  Benzaldehyde <=> Benzoate. Benzaldehyde + NAD+ + H2O <=> Benzoate + NADH + H+ (R01419, EC 1.2.1.28). Catalysed by benzaldehyde dehydrogenase (NAD): BMA10247_0094.
  L-Arogenate <=> L-Phenylalanine. L-Arogenate <=> L-Phenylalanine + H2O + CO2 (R00691, EC 4.2.1.51, 4.2.1.91). Catalysed by cyclohexadienyl dehydratase: pheC; chorismate mutase / prephenate dehydratase: pheA.
  UDP-glucuronate <=> UDP-D-xylose. UDP-glucuronate <=> UDP-D-xylose + CO2 (R01384, EC 4.1.1.35). Catalysed by UDP-glucuronate decarboxylase: BMA10247_A2263.
  Nitrate <=> Nitrite. Nitrate + Hydroquinone <=> Nitrite + Quinone + H2O (R09497, EC 1.7.5.1). Catalysed by nitrate reductase / nitrite oxidoreductase, alpha subunit: narG; nitrate reductase / nitrite oxidoreductase, beta subunit: narH; nitrate reductase gamma subunit: narI.
  Starch <=> D-Glucose 1-phosphate. Starch + Orthophosphate <=> Amylose + D-Glucose 1-phosphate (R02111, EC 2.4.1.1). Catalysed by 4-alpha-glucanotransferase: malQ (BMA10247_0616).
  D-Glucose 1-phosphate <=> D-Glucose 6-phosphate (R08639, EC 5.4.2.2). Catalysed by phosphomannomutase / phosphoglucomutase: BMA10247_2064.
  Hexadecanoic acid <=> Palmitoyl-CoA. ATP + Hexadecanoic acid + CoA <=> AMP + Palmitoyl-CoA + Diphosphate (R01280, EC 6.2.1.3). Catalysed by long-chain-fatty-acid---CoA ligase: BMA10247_0119, fadD (BMA10247_1035).
  Ubiquinone + NADH + H+ => Ubiquinol + NAD+. Ubiquinone + NADH + H+ + 4 H+ <=> Ubiquinol + NAD+ + 4 H+ (R11945, EC 7.1.1.2). Catalysed by NADH-quinone oxidoreductase subunit A: nuoA (BMA10247_0413); NADH-quinone oxidoreductase subunit B: nuoB-1 (BMA10247_0414), nuoB-2 (BMA10247_A1924); NADH-quinone oxidoreductase subunit C: nuoC (BMA10247_0415); NADH-quinone oxidoreductase subunit D: nuoD (BMA10247_0416); NADH-quinone oxidoreductase subunit E: nuoE (BMA10247_0417); NADH-quinone oxidoreductase subunit F: nuoF (BMA10247_0418); NADH-quinone oxidoreductase subunit G: nuoG (BMA10247_0419); NADH-quinone oxidoreductase subunit H: nuoH (BMA10247_0420); NADH-quinone oxidoreductase subunit I: nuoI (BMA10247_0421); NADH-quinone oxidoreductase subunit J: nuoJ (BMA10247_0422); NADH-quinone oxidoreductase subunit K: nuoK (BMA10247_0423); NADH-quinone oxidoreductase subunit L: nuoL (BMA10247_0424); NADH-quinone oxidoreductase subunit M: nuoM (BMA10247_0425); NADH-quinone oxidoreductase subunit N: nuoN (BMA10247_0426).
  D-Ribose 5-phosphate <=> 5-Phospho-alpha-D-ribose 1-diphosphate. ATP + D-Ribose 5-phosphate <=> AMP + 5-Phospho-alpha-D-ribose 1-diphosphate (R01049, EC 2.7.6.1). Catalysed by ribose-phosphate pyrophosphokinase: prsA (BMA10247_2930).
  2-Oxoadipate <=> Glutaryl-CoA. 2-Oxoadipate + CoA + NAD+ <=> Glutaryl-CoA + CO2 + NADH + H+ (R01933, EC 1.2.1.-). Catalysed by dihydrolipoyl dehydrogenase: lpdA_1, lpdA_2, lpdA_3; 2-oxoglutarate dehydrogenase E2 component (dihydrolipoamide succinyltransferase): sucB.
  3-Dehydroshikimate <=> 3,4-Dihydroxybenzoate. 3-Dehydroshikimate <=> 3,4-Dihydroxybenzoate + H2O (R01627, EC 4.2.1.118). Catalysed by 3-dehydroshikimate dehydratase: BMA10247_A0891.
  Malonyl-[acyl-carrier protein] + Hexadecanoyl-[acp] <=> 3-Oxostearoyl-[acp]. Hexadecanoyl-[acp] + Malonyl-[acyl-carrier protein] <=> 3-Oxostearoyl-[acp] + Acyl-carrier protein + CO2 (R07762, EC 2.3.1.179). Catalysed by 3-oxoacyl-[acyl-carrier-protein] synthase II: fabF.
  3-Oxostearoyl-[acp] <=> (3R)-3-Hydroxyoctadecanoyl-[acyl-carrier protein]. 3-Oxostearoyl-[acp] + NADPH + H+ <=> (3R)-3-Hydroxyoctadecanoyl-[acyl-carrier protein] + NADP+ (R07763, EC 1.1.1.100). Catalysed by 3-oxoacyl-[acyl-carrier protein] reductase: BMA10247_0361, tsaC, fabG, BMA10247_A0940, BMA10247_A1272.
  (3R)-3-Hydroxyoctadecanoyl-[acyl-carrier protein] <=> (2E)-Octadecenoyl-[acp]. (3R)-3-Hydroxyoctadecanoyl-[acyl-carrier protein] <=> (2E)-Octadecenoyl-[acp] + H2O (R07764, EC 2.3.1.-, 4.2.1.-). Catalysed by 3-hydroxyacyl-[acyl-carrier-protein] dehydratase: fabZ.
  (2E)-Octadecenoyl-[acp] <=> Octadecanoyl-[acyl-carrier protein]. (2E)-Octadecenoyl-[acp] + NADH + H+ <=> Octadecanoyl-[acyl-carrier protein] + NAD+ (R07765, EC 1.3.1.9). Catalysed by enoyl-[acyl-carrier protein] reductase I: fabI, BMA10247_A1486.
  Retinol <=> Retinal. Retinol + NAD+ <=> Retinal + NADH + H+ (R02124, EC 1.1.1.1). Catalysed by S-(hydroxymethyl)glutathione dehydrogenase / alcohol dehydrogenase: BMA10247_0070; alcohol dehydrogenase, propanol-preferring: BMA10247_A0157, BMA10247_A0189.
  CoA <=> Acyl-carrier protein. CoA + Apo-[acyl-carrier protein] <=> Adenosine 3',5'-bisphosphate + Acyl-carrier protein (R01625, EC 2.7.8.7, 2.7.8.-). Catalysed by holo-[acyl-carrier protein] synthase: acpS (BMA10247_1785); 4'-phosphopantetheinyl transferase: BMA10247_1683, BMA10247_A2291.
  Acetoacetyl-CoA <=> Acetoacetate. Succinyl-CoA + Acetoacetate <=> Succinate + Acetoacetyl-CoA (R00410, EC 2.8.3.5). Catalysed by 3-oxoacid CoA-transferase subunit A: BMA10247_0951; 3-oxoacid CoA-transferase subunit B: BMA10247_0952.
  (S)-3-Hydroxybutanoyl-CoA <=> (R)-3-Hydroxybutanoyl-CoA (R03276, EC 5.1.2.3). Catalysed by 3-hydroxyacyl-CoA dehydrogenase / enoyl-CoA hydratase / 3-hydroxybutyryl-CoA epimerase: BMA10247_2730.
  (R)-3-Hydroxybutanoyl-CoA <=> Poly-beta-hydroxybutyrate. n (R)-3-Hydroxybutanoyl-CoA <=> Poly-beta-hydroxybutyrate + n CoA (R04254, EC 2.3.1.304). Catalysed by poly[(R)-3-hydroxyalkanoate] polymerase subunit PhaC: phbC-2 (BMA10247_1082), phbC-1 (BMA10247_A0146).
  Poly-beta-hydroxybutyrate <=> (R)-3-((R)-3-Hydroxybutanoyloxy)butanoate. Poly-beta-hydroxybutyrate + H2O <=> Poly[(R)-3-hydroxybutanoate]x + (R)-3-((R)-3-Hydroxybutanoyloxy)butanoate (R05118, EC 3.1.1.75). Catalysed by poly(3-hydroxybutyrate) depolymerase: phaZ (BMA10247_0308), BMA10247_0624.
  (R)-3-((R)-3-Hydroxybutanoyloxy)butanoate <=> (R)-3-Hydroxybutanoate. (R)-3-((R)-3-Hydroxybutanoyloxy)butanoate + H2O <=> 2 (R)-3-Hydroxybutanoate (R00048, EC 3.1.1.22). Catalysed by hydroxybutyrate-dimer hydrolase: BMA10247_1890.
  Crotonoyl-CoA <=> Butanoyl-CoA. Butanoyl-CoA + NAD+ <=> Crotonoyl-CoA + NADH + H+ (R01171, EC 1.3.1.44). Catalysed by enoyl-[acyl-carrier protein] reductase / trans-2-enoyl-CoA reductase (NAD+): BMA10247_0692.
  3-Oxopropanoate <=> beta-Alanine. L-Alanine + 3-Oxopropanoate <=> Pyruvate + beta-Alanine (R00907, EC 2.6.1.18). Catalysed by beta-alanine--pyruvate transaminase: aptA (BMA10247_2046), BMA10247_A1454.
  3-Oxopropanoate <=> beta-Alanine. beta-Alanine + 2-Oxoglutarate <=> 3-Oxopropanoate + L-Glutamate (R00908, EC 2.6.1.19). Catalysed by 4-aminobutyrate aminotransferase: gabT.
  Propanoyl-CoA <=> Propanoyl phosphate. Propanoyl-CoA + Orthophosphate <=> Propanoyl phosphate + CoA (R00921, EC 2.3.1.8). Catalysed by phosphate acetyltransferase: BMA10247_A0145.
  Propanoyl-CoA <=> 2-Methylacetoacetyl-CoA. Propanoyl-CoA + Acetyl-CoA <=> CoA + 2-Methylacetoacetyl-CoA (R00927, EC 2.3.1.16). Catalysed by acetyl-CoA acyltransferase: BMA10247_1199, BMA10247_2412.
  Propanoyl-CoA <=> Enzyme N6-(S-propyldihydrolipoyl)lysine. Propanoyl-CoA + Enzyme N6-(dihydrolipoyl)lysine <=> CoA + Enzyme N6-(S-propyldihydrolipoyl)lysine (R10998, EC 2.3.1.168). Catalysed by 2-oxoisovalerate dehydrogenase E2 component (dihydrolipoyl transacylase): BMA10247_A2300.
  2,5-Dichloro-4-oxohex-2-enedioate <=> 2,5-Dichloro-carboxymethylenebut-2-en-4-olide. 2,5-Dichloro-carboxymethylenebut-2-en-4-olide + H2O <=> 2,5-Dichloro-4-oxohex-2-enedioate (R06835, EC 3.1.1.45). Catalysed by carboxymethylenebutenolidase: BMA10247_A0358.
  L-Glutamate <=> L-Glutamine. L-Glutamine + H2O <=> L-Glutamate + Ammonia (R00256, EC 3.5.1.2, 6.3.5.5). Catalysed by glutaminase: glsA (BMA10247_A1594); carbamoyl-phosphate synthase large subunit: carB; carbamoyl-phosphate synthase small subunit: carA.
  L-Glutamate <=> D-Glutamate (R00260, EC 5.1.1.3). Catalysed by glutamate racemase: murI (BMA10247_A2060).
  2-Oxoglutarate <=> L-Glutamate. 2 L-Glutamate + NADP+ <=> L-Glutamine + 2-Oxoglutarate + NADPH + H+ (R00114, EC 1.4.1.13). Catalysed by glutamate synthase (NADPH) large chain: gltB; glutamate synthase (NADPH) small chain: gltD.
  L-Glutamate <=> (S)-1-Pyrroline-5-carboxylate. (S)-1-Pyrroline-5-carboxylate + NAD+ + 2 H2O <=> L-Glutamate + NADH + H+ (R00707, EC 1.2.1.88). Catalysed by RHH-type transcriptional regulator, proline utilization regulon repressor / proline dehydrogenase / delta 1-pyrroline-5-carboxylate dehydrogenase: putA.
  2-Oxoglutarate <=> L-Glutamate. L-Glutamate + NAD+ + H2O <=> 2-Oxoglutarate + Ammonia + NADH + H+ (R00243, EC 1.4.1.3). Catalysed by glutamate dehydrogenase (NAD(P)+): gdhA.
  2-Hydroxy-3-oxopropanoate <=> 2-Dehydro-3-deoxy-D-glucarate. 2-Hydroxy-3-oxopropanoate + Pyruvate <=> 2-Dehydro-3-deoxy-D-glucarate (R03277, EC 4.1.2.20). Catalysed by 2-dehydro-3-deoxyglucarate aldolase: BMA10247_2368.
  Glyoxylate <=> Glycolate. Glycolate + NADP+ <=> Glyoxylate + NADPH + H+ (R00465, EC 1.1.1.79). Catalysed by glyoxylate/hydroxypyruvate/2-ketogluconate reductase: gyaR.
  L-erythro-4-Hydroxyglutamate <=> L-1-Pyrroline-3-hydroxy-5-carboxylate. L-1-Pyrroline-3-hydroxy-5-carboxylate + NAD+ + 2 H2O <=> L-erythro-4-Hydroxyglutamate + NADH + H+ (R04444, EC 1.2.1.88). Catalysed by RHH-type transcriptional regulator, proline utilization regulon repressor / proline dehydrogenase / delta 1-pyrroline-5-carboxylate dehydrogenase: putA.
  L-erythro-4-Hydroxyglutamate <=> L-1-Pyrroline-3-hydroxy-5-carboxylate. L-1-Pyrroline-3-hydroxy-5-carboxylate + NADP+ + 2 H2O <=> L-erythro-4-Hydroxyglutamate + NADPH + H+ (R04445, EC 1.2.1.88). Catalysed by RHH-type transcriptional regulator, proline utilization regulon repressor / proline dehydrogenase / delta 1-pyrroline-5-carboxylate dehydrogenase: putA.
  L-erythro-4-Hydroxyglutamate <=> L-4-Hydroxyglutamate semialdehyde. L-erythro-4-Hydroxyglutamate + NADH + H+ <=> L-4-Hydroxyglutamate semialdehyde + NAD+ + H2O (R05051, EC 1.2.1.88). Catalysed by RHH-type transcriptional regulator, proline utilization regulon repressor / proline dehydrogenase / delta 1-pyrroline-5-carboxylate dehydrogenase: putA.
  (4R)-4-Hydroxy-2-oxoglutarate <=> L-erythro-4-Hydroxyglutamate. D-Aspartate + (4R)-4-Hydroxy-2-oxoglutarate <=> Oxaloacetate + L-erythro-4-Hydroxyglutamate (R05053, EC 2.6.1.21). Catalysed by D-alanine transaminase: BMA10247_3191.
  Glyoxylate <=> Glycolate. Glycolate + Acceptor <=> Glyoxylate + Reduced acceptor (R00476, EC 1.1.99.14). Catalysed by glycolate dehydrogenase FAD-linked subunit: glcD; glycolate dehydrogenase FAD-binding subunit: glcE; glycolate dehydrogenase iron-sulfur subunit: glcF.
  Pyridoxine <=> Pyridoxine phosphate. ATP + Pyridoxine <=> ADP + Pyridoxine phosphate (R01909, EC 2.7.1.35). Catalysed by pyridoxine kinase: pdxY (BMA10247_1745).
  Pyridoxine <=> Pyridoxine phosphate. Pyridoxine + Orthophosphate <=> Pyridoxine phosphate + H2O (R01911, EC 3.1.3.74). Catalysed by sugar-phosphatase / pyridoxal phosphatase: BMA10247_3106.
  Glycine <=> L-2-Amino-3-oxobutanoic acid. Acetyl-CoA + Glycine <=> CoA + L-2-Amino-3-oxobutanoic acid (R00371, EC 2.3.1.29). Catalysed by glycine C-acetyltransferase: kbl (BMA10247_A0006).
  Glycine <=> L-Threonine. L-Threonine <=> Glycine + Acetaldehyde (R00751, EC 4.1.2.48). Catalysed by threonine aldolase: ltaE (BMA10247_A2098).
  L-Threonine <=> L-2-Amino-3-oxobutanoic acid. L-Threonine + NAD+ <=> L-2-Amino-3-oxobutanoic acid + NADH + H+ (R01465, EC 1.1.1.103). Catalysed by threonine 3-dehydrogenase: tdh (BMA10247_A0007).
  Ammonia <=> Carbamoyl phosphate. ATP + Ammonia + HCO3- <=> ADP + Carbamoyl phosphate + H2O (R00150, EC 2.7.2.2). Catalysed by carbamate kinase: arcC (BMA10247_0913).
  Acetate <=> Acetyl adenylate. ATP + Acetate <=> Diphosphate + Acetyl adenylate (R00316, EC 6.2.1.1). Catalysed by acetyl-CoA synthetase: acsA-2, acsA-1.
  Acetyl adenylate <=> Acetyl-CoA. Acetyl adenylate + CoA <=> AMP + Acetyl-CoA (R00236, EC 6.2.1.1). Catalysed by acetyl-CoA synthetase: acsA-2, acsA-1.
  Acetaldehyde <=> Acetate. Acetaldehyde + NAD+ + H2O <=> Acetate + NADH + H+ (R00710, EC 1.2.1.3). Catalysed by aldehyde dehydrogenase (NAD+): aldA, BMA10247_1591, BMA10247_A0980, BMA10247_A1631.
  Acetaldehyde <=> Acetate. Acetaldehyde + NADP+ + H2O <=> Acetate + NADPH + H+ (R00711, EC 1.2.1.-). Catalysed by aldehyde dehydrogenase: BMA10247_3050.
  Phosphonoacetaldehyde <=> Phosphonoacetate. Phosphonoacetaldehyde + NAD+ + H2O <=> Phosphonoacetate + NADH + H+ (R04251, EC 1.2.1.-). Catalysed by phosphonoacetaldehyde dehydrogenase: phnY (BMA10247_A0901).
  Phosphonoacetate <=> Acetate. Phosphonoacetate + H2O <=> Acetate + Orthophosphate (R00318, EC 3.11.1.2). Catalysed by phosphonoacetate hydrolase: phnA (BMA10247_A0900).
  Methylphosphonate <=> alpha-D-Ribose 1-methylphosphonate 5-triphosphate. ATP + Methylphosphonate <=> alpha-D-Ribose 1-methylphosphonate 5-triphosphate + Adenine (R10185, EC 2.7.8.37). Catalysed by alpha-D-ribose 1-methylphosphonate 5-triphosphate synthase subunit PhnL: phnL (BMA10247_2591); alpha-D-ribose 1-methylphosphonate 5-triphosphate synthase subunit PhnI: phnI (BMA10247_2588); alpha-D-ribose 1-methylphosphonate 5-triphosphate synthase subunit PhnH: phnH (BMA10247_2587); alpha-D-ribose 1-methylphosphonate 5-triphosphate synthase subunit PhnG: phnG (BMA10247_2586).
  alpha-D-Ribose 1-methylphosphonate 5-triphosphate <=> alpha-D-Ribose 1-methylphosphonate 5-phosphate. alpha-D-Ribose 1-methylphosphonate 5-triphosphate + H2O <=> alpha-D-Ribose 1-methylphosphonate 5-phosphate + Diphosphate (R10186, EC 3.6.1.63). Catalysed by alpha-D-ribose 1-methylphosphonate 5-triphosphate diphosphatase: phnM (BMA10247_2592).
  alpha-D-Ribose 1-methylphosphonate 5-phosphate <=> alpha-D-Ribose 1,2-cyclic phosphate 5-phosphate. alpha-D-Ribose 1-methylphosphonate 5-phosphate + S-Adenosyl-L-methionine + Reduced acceptor <=> alpha-D-Ribose 1,2-cyclic phosphate 5-phosphate + Methane + L-Methionine + 5'-Deoxyadenosine + Acceptor (R10204, EC 4.7.1.1). Catalysed by alpha-D-ribose 1-methylphosphonate 5-phosphate C-P lyase: phnJ (BMA10247_2589).
  D-Ribose 1,5-bisphosphate <=> 5-Phospho-alpha-D-ribose 1-diphosphate. D-Ribose 1,5-bisphosphate + ATP <=> 5-Phospho-alpha-D-ribose 1-diphosphate + ADP (R06836, EC 2.7.4.23). Catalysed by ribose 1,5-bisphosphokinase: phnN (BMA10247_2583).
  Pyruvate <=> (R)-Lactate. (R)-Lactate + 2 Ferricytochrome c <=> Pyruvate + 2 Ferrocytochrome c + 2 H+ (R00197, EC 1.1.2.4). Catalysed by D-lactate dehydrogenase (cytochrome): BMA10247_2602, BMA10247_A1377.
  Acetyl phosphate <=> Acetate. Acetyl phosphate + H2O <=> Acetate + Orthophosphate (R00317, EC 3.6.1.7). Catalysed by acylphosphatase: acyP (BMA10247_A2235).
  Pyruvate <=> Acetyl-CoA. Pyruvate + CoA + NAD+ <=> Acetyl-CoA + CO2 + NADH + H+ (R00209, EC 1.2.1.104). Catalysed by pyruvate dehydrogenase E1 component: pdhA (BMA10247_1502), BMA10247_A0512; dihydrolipoyl dehydrogenase: lpdA_1, lpdA_2, lpdA_3; pyruvate dehydrogenase E2 component (dihydrolipoyllysine-residue acetyltransferase): aceF (BMA10247_1501).
  Pyruvate <=> (R)-Lactate. (R)-Lactate + NAD+ <=> Pyruvate + NADH + H+ (R00704, EC 1.1.1.28). Catalysed by D-lactate dehydrogenase: ldhA (BMA10247_1915).
  Pyruvate <=> L-Cysteine. L-Cysteine + H2O <=> Hydrogen sulfide + Pyruvate + Ammonia (R00782, EC 4.4.1.13). Catalysed by cysteine-S-conjugate beta-lyase: metC.
  L-Cystine <=> Thiocysteine. L-Cystine + H2O <=> Pyruvate + Ammonia + Thiocysteine (R02408, EC 4.4.1.13). Catalysed by cysteine-S-conjugate beta-lyase: metC.
  Pyruvate <=> D-Alanine. D-Alanine + 2-Oxoglutarate <=> Pyruvate + D-Glutamate (R01148, EC 2.6.1.21). Catalysed by D-alanine transaminase: BMA10247_3191.
  D-Alanine <=> D-Alanyl-D-alanine. ATP + 2 D-Alanine <=> ADP + Orthophosphate + D-Alanyl-D-alanine (R01150, EC 6.3.2.4). Catalysed by D-alanine-D-alanine ligase: ddlB (BMA10247_3234).
  Pyruvate <=> D-Alanine. D-Amino acid + Pyruvate <=> 2-Oxo acid + D-Alanine (R01344, EC 2.6.1.21). Catalysed by D-alanine transaminase: BMA10247_3191.
  Pyruvate <=> Mercaptopyruvate. Mercaptopyruvate + Thioredoxin <=> Hydrogen sulfide + Pyruvate + Thioredoxin disulfide (R03105, EC 2.8.1.2). Catalysed by thiosulfate/3-mercaptopyruvate sulfurtransferase: BMA10247_A0359.
  D-Cysteine <=> Pyruvate. D-Cysteine + H2O <=> Hydrogen sulfide + Ammonia + Pyruvate (R01874, EC 4.4.1.15). Catalysed by D-cysteine desulfhydrase: dcyD (BMA10247_2006).
  Pyruvate <=> Acetate. Pyruvate + Ubiquinone + H2O <=> Acetate + Ubiquinol + CO2 (R03145, EC 1.2.5.1). Catalysed by pyruvate dehydrogenase (quinone): poxB (BMA10247_A0611).
  L-Cysteine + [Enzyme]-cysteine <=> [Enzyme]-S-sulfanylcysteine. [Enzyme]-cysteine + L-Cysteine <=> [Enzyme]-S-sulfanylcysteine + L-Alanine (R07460, EC 2.8.1.7). Catalysed by cysteine desulfurase: iscS-1 (BMA10247_1489), iscS-2 (BMA10247_A0422).
  Methylglyoxal <=> Hydroxyacetone. Methylglyoxal + NADPH + H+ <=> Hydroxyacetone + NADP+ (R02528, EC 1.1.1.-). Catalysed by NADP-dependent alcohol dehydrogenase: BMA10247_A1276.
  Phosphoenolpyruvate <=> Pyruvate. Nucleoside triphosphate + Pyruvate <=> NDP + Phosphoenolpyruvate (R02320, EC 2.7.1.40). Catalysed by pyruvate kinase: pyk.
  Oxaloacetate <=> L-Aspartate. L-Aspartate + H2O + Oxygen <=> Oxaloacetate + Ammonia + Hydrogen peroxide (R00357, EC 1.4.3.16). Catalysed by L-aspartate oxidase: nadB.
  2-Oxoglutarate <=> Succinyl-CoA. 2-Oxoglutarate + CoA + NAD+ <=> Succinyl-CoA + CO2 + NADH + H+ (R08549, EC 1.2.1.105). Catalysed by 2-oxoglutarate dehydrogenase E1 component: sucA; dihydrolipoyl dehydrogenase: lpdA_1, lpdA_2, lpdA_3; 2-oxoglutarate dehydrogenase E2 component (dihydrolipoamide succinyltransferase): sucB.
  D-Glutamate <=> D-Glutamine. D-Glutamine + H2O <=> D-Glutamate + Ammonia (R01579, EC 3.5.1.2). Catalysed by glutaminase: glsA.
  (3S)-Citramalyl-CoA <=> Itaconyl-CoA. (3S)-Citramalyl-CoA <=> Itaconyl-CoA + H2O (R02491, EC 4.2.1.56). Catalysed by itaconyl-CoA hydratase: BMA10247_A0609.
  trans,trans-Farnesyl diphosphate <=> Squalene. 2 trans,trans-Farnesyl diphosphate + NADPH + H+ <=> Squalene + 2 Diphosphate + NADP+ (R06223, EC 2.5.1.21). Catalysed by farnesyl-diphosphate farnesyltransferase: BMA10247_A2107.
  Long-chain acyl-[acyl-carrier protein] <=> 5'-Methylthioadenosine. Acyl-[acyl-carrier protein] + S-Adenosyl-L-methionine <=> Acyl-carrier protein + 5'-Methylthioadenosine + N-Acyl-L-homoserine lactone (R08940, EC 2.3.1.184). Catalysed by acyl homoserine lactone synthase: bpsI (BMA10247_A0960); acyl homoserine lactone synthase: bpmI (BMA10247_A0700).
  4-Hydroxybutanoic acid <=> Succinate semialdehyde. 4-Hydroxybutanoic acid + NAD+ <=> Succinate semialdehyde + NADH + H+ (R01644, EC 1.1.1.61). Catalysed by 4-hydroxybutyrate dehydrogenase: BMA10247_0717.
  2-Methylpropanoyl-CoA <=> 2-Methylprop-2-enoyl-CoA. 2-Methylpropanoyl-CoA + Acceptor <=> 2-Methylprop-2-enoyl-CoA + Reduced acceptor (R02661, EC 1.3.8.7). Catalysed by acyl-CoA dehydrogenase: BMA10247_0436, BMA10247_2510, BMA10247_2890, BMA10247_A0278.
  2-Methylprop-2-enoyl-CoA <=> (S)-3-Hydroxyisobutyryl-CoA. 2-Methylprop-2-enoyl-CoA + H2O <=> (S)-3-Hydroxyisobutyryl-CoA (R04224, EC 4.2.1.17). Catalysed by enoyl-CoA hydratase: BMA10247_A1899; 3-hydroxyacyl-CoA dehydrogenase / enoyl-CoA hydratase / 3-hydroxybutyryl-CoA epimerase: BMA10247_2730.
  (S)-3-Hydroxyisobutyrate <=> (S)-Methylmalonate semialdehyde. (S)-3-Hydroxyisobutyrate + NAD+ <=> (S)-Methylmalonate semialdehyde + NADH + H+ (R05066, EC 1.1.1.31). Catalysed by 3-hydroxyisobutyrate dehydrogenase: BMA10247_A2287.
  (S)-Methylmalonate semialdehyde <=> Propanoyl-CoA. (S)-Methylmalonate semialdehyde + CoA + NAD+ <=> Propanoyl-CoA + CO2 + NADH + H+ (R00935, EC 1.2.1.27). Catalysed by malonate-semialdehyde dehydrogenase (acetylating) / methylmalonate-semialdehyde dehydrogenase: mmsA_1, mmsA_2.
  (S)-Methylmalonate semialdehyde <=> Methylmalonate. (S)-Methylmalonate semialdehyde + NAD+ + H2O <=> Methylmalonate + NADH + H+ (R03869, EC 1.2.1.3). Catalysed by aldehyde dehydrogenase (NAD+): aldA, BMA10247_1591, BMA10247_A0980, BMA10247_A1631.
  (S)-Methylmalonate semialdehyde <=> L-3-Aminoisobutanoate. L-Alanine + (S)-Methylmalonate semialdehyde <=> Pyruvate + L-3-Aminoisobutanoate (R04187, EC 2.6.1.18). Catalysed by beta-alanine--pyruvate transaminase: aptA, BMA10247_A1454.
  2-Methylpropanoyl-CoA <=> [Dihydrolipoyllysine-residue (2-methylpropanoyl)transferase] S-(2-methylpropanoyl)dihydrolipoyllysine. 2-Methylpropanoyl-CoA + Enzyme N6-(dihydrolipoyl)lysine <=> CoA + [Dihydrolipoyllysine-residue (2-methylpropanoyl)transferase] S-(2-methylpropanoyl)dihydrolipoyllysine (R02662, EC 2.3.1.168). Catalysed by 2-oxoisovalerate dehydrogenase E2 component (dihydrolipoyl transacylase): BMA10247_A2300.
  D-Phenylalanine <=> Phenylpyruvate. D-Phenylalanine + H2O + Quinone <=> Phenylpyruvate + Ammonia + Hydroquinone (R01374, EC 1.4.5.1). Catalysed by D-amino-acid dehydrogenase: BMA10247_0222, BMA10247_A2211.
  Phenylpyruvate <=> 2-Hydroxyphenylacetate. Phenylpyruvate + Oxygen <=> 2-Hydroxyphenylacetate + CO2 (R01372, EC 1.13.11.27). Catalysed by 4-hydroxyphenylpyruvate dioxygenase: hppD.
  D-Phenylalanine <=> Phenylpyruvate. D-Phenylalanine + 2-Oxoglutarate <=> Phenylpyruvate + D-Glutamate (R01582, EC 2.6.1.21). Catalysed by D-alanine transaminase: BMA10247_3191.
  2-Phenylacetamide <=> Phenylacetic acid. 2-Phenylacetamide + H2O <=> Phenylacetic acid + Ammonia (R02540, EC 3.5.1.4). Catalysed by amidase: BMA10247_0381, nylA (BMA10247_3137), BMA10247_A0990, pam (BMA10247_A2352).
  Phenylacetic acid <=> Phenylacetaldehyde. Phenylacetaldehyde + NAD+ + H2O <=> Phenylacetic acid + NADH + H+ (R02536, EC 1.2.1.39). Catalysed by phenylacetaldehyde dehydrogenase: BMA10247_2715, BMA10247_A0943.
  3-Fumarylpyruvate <=> Fumarate + Pyruvate. 3-Fumarylpyruvate + H2O <=> Fumarate + Pyruvate (R01085, EC 3.7.1.20). Catalysed by fumarylpyruvate hydrolase: BMA10247_A1149.
  L-Phenylalanine <=> N-Acetyl-L-phenylalanine. Acetyl-CoA + L-Phenylalanine <=> CoA + N-Acetyl-L-phenylalanine (R00693, EC 2.3.1.53). Catalysed by L-phenylalanine/L-methionine N-acetyltransferase: BMA10247_A2357, BMA10247_A2358.
  L-Phenylalanine <=> 2-Phenylacetamide. L-Phenylalanine + Oxygen <=> 2-Phenylacetamide + CO2 (R00698, EC 1.11.1.21). Catalysed by catalase-peroxidase: katG (BMA10247_2578).
  L-Phenylalanine <=> L-Tyrosine. Tetrahydrobiopterin + L-Phenylalanine + Oxygen <=> Dihydrobiopterin + L-Tyrosine + H2O (R01795, EC 1.14.16.1). Catalysed by phenylalanine-4-hydroxylase: phhA (BMA10247_2986).
  4-Hydroxyphenylacetaldehyde <=> 4-Hydroxyphenylacetate. 4-Hydroxyphenylacetaldehyde + NAD+ + H2O <=> 4-Hydroxyphenylacetate + NADH + H+ (R02695, EC 1.2.1.39). Catalysed by phenylacetaldehyde dehydrogenase: BMA10247_2715, BMA10247_A0943.
